sucrose degradation III (sucrose invertase) in Akkermansia muciniphila
Subsystem of YL44 (AGStecher/OMM12-Resource), a genome-scale metabolic model of Akkermansia muciniphila. It holds 5 reactions and 2 genes.

1. D-glucose-6-phosphate aldose-ketose-isomerase, EC 5.3.1.9
   D-glucose-6-phosphate ⇌ D-fructose-6-phosphate  (cytosol)
   Genes: QQR34054_1

2. beta-D-Glucose 6-phosphate ketol-isomerase, EC 5.3.1.9
   beta-D-Glucose 6-phosphate ⇌ D-fructose-6-phosphate  (cytosol)
   Genes: QQR34054_1

3. sucrose glucohydrolase, EC 3.2.1.20
   H2O + Sucrose → D-Glucose + D-Fructose  (cytosol)
   Genes: QQR33960_1

4. alpha-D-Glucose 6-phosphate ketol-isomerase, EC 5.3.1.9
   D-glucose-6-phosphate ⇌ beta-D-Glucose 6-phosphate  (cytosol)
   Genes: QQR34054_1

5. alpha-D-Glucose 6-phosphate ketol-isomerase, EC 5.3.1.9
   6-O-phosphonato-alpha-D-glucopyranose ⇌ 6-O-phosphonato-beta-D-fructofuranose  (cytosol)
   Genes: QQR34054_1